Chloroalkane and chloroalkene degradation in Mycobacterium paraintracellulare
Subsystem of 1138383.25 (emmamglass/ProbioticsAndWomensHealth), a genome-scale metabolic model of Mycobacterium paraintracellulare. It holds 9 reactions and 40 genes.
The model file names no subsystems; reactions are grouped by the subsystem or pathway that their identifiers have in BiGG, VMH, KEGG or MetaCyc, so a group may be only a fragment of its pathway.
Identifiers like mchi:AN480_05245 are KEGG genes, often of other species, which seem to stand in for this genome's matching genes.

1. Chloroacetaldehyde:NAD+ oxidoreductase, EC 1.2.1.-, 1.2.1.3
   2-Chloroethanal + H2O + NAD <-> Chloroacetic acid + NADH + 2 H+  (cytosol)
   Genes: mchi:AN480_05245 or mft:XA26_02710 or mir:OCQ_12480 or mit:OCO_11800 or mid:MIP_02362 or rop:ROP_pROB01-04030 or mid:MIP_00227 or bxe:Bxe_A0172 or mit:OCO_06050 or mid:MIP_06222 or mir:OCQ_35100 or mit:OCO_19020 or mit:OCO_49740 or mid:MIP_07359 or mir:OCQ_51300

2. ethylene oxide hydrolase, EC 3.3.2.10
   1,2-Ethanediol -> Ethylene oxide + H2O  (cytosol)
   Genes: tbh:Tbon_07320

3. Reduced Ferredoxin:Acetylene Oxidoreductase (Atp-Hydrolysing), EC 1.18.6.1
   Ethyne + H2O + ATP + H+ + Reducedferredoxin <-> Ethylene + ADP + Phosphate + Oxidizedferredoxin  (cytosol)
   Genes: geo:Geob_2455 or meg:DKB62_06280 or chd:Calhy_2145

4. cis-1,3-Dichloropropene chlorohydrolase, EC 3.8.1.5
   cis-1,3-Dichloropropene + H2O <-> H+ + Cl- + cis-3-Chloro-2-propene-1-ol  (cytosol)
   Genes: myo:OEM_03240 or samy:DB32_007926 or plz:S4054249_06870 or mit:OCO_20930

5. 1,2-Dichloroethane halidohydrolase, EC 3.8.1.5
   Dutch liquid + H2O <-> 2-Chloroethanol + H+ + Cl-  (cytosol)
   Genes: myo:OEM_03240 or samy:DB32_007926 or plz:S4054249_06870 or mit:OCO_20930

6. trans-1,3-Dichloropropene chlorohydrolase, EC 3.8.1.5
   trans-1,3-Dichloropropene + H2O <-> trans-3-Chloro-2-propene-1-ol + H+ + Cl-  (cytosol)
   Genes: myo:OEM_03240 or samy:DB32_007926 or plz:S4054249_06870 or mit:OCO_20930

7. cis-3-Chloroacrylic acid chlorohydrolase, EC 3.8.1.-
   H2O + cis-3-Chloroacrylic acid <-> H+ + Cl- + 3-Oxopropanoate  (cytosol)
   Genes: ag:AAR00932

8. cis-3-Chloro-2-propene-1-ol:NAD+ oxidoreductase, EC 1.1.1.1
   cis-3-Chloro-2-propene-1-ol + NAD <-> cis-3-Chloroallyl aldehyde + NADH + H+  (cytosol)
   Genes: myv:G155_19095 or bcr:BCAH187_A3528 or mit:OCO_05980 or bts:Btus_1061 or rpb:RPB_1148 or mir:OCQ_50400 or pact:CA264_20025 or lca:LSEI_2787 or mir:OCQ_19730 or msm:MSMEG_6616 or gpo:GPOL_c28920 or toy:FO059_07865 or mpa:MAP_1613c or bll:BLJ_0603 or mia:OCU_26730 or rpy:Y013_06250

9. rxn06890, EC 1.2.1.3
   H2O + cis-3-Chloroallyl aldehyde -> cis-3-Chloroacrylic acid + 3 H+  (cytosol)
   Genes: mchi:AN480_05245 or mft:XA26_02710 or mir:OCQ_12480 or mit:OCO_11800 or mid:MIP_02362 or rop:ROP_pROB01-04030 or mid:MIP_00227 or bxe:Bxe_A0172 or mit:OCO_06050 or mid:MIP_06222 or mir:OCQ_35100 or mit:OCO_19020 or mit:OCO_49740 or mid:MIP_07359 or mir:OCQ_51300

Genes: myv:G155_19095, bcr:BCAH187_A3528, mit:OCO_05980, bts:Btus_1061, rpb:RPB_1148, mir:OCQ_50400, pact:CA264_20025, lca:LSEI_2787, mir:OCQ_19730, msm:MSMEG_6616, gpo:GPOL_c28920, toy:FO059_07865, mpa:MAP_1613c, bll:BLJ_0603, mia:OCU_26730, rpy:Y013_06250, mchi:AN480_05245, mft:XA26_02710, mir:OCQ_12480, mit:OCO_11800, mid:MIP_02362, rop:ROP_pROB01-04030, mid:MIP_00227, bxe:Bxe_A0172, mit:OCO_06050, mid:MIP_06222, mir:OCQ_35100, mit:OCO_19020, mit:OCO_49740, mid:MIP_07359, mir:OCQ_51300, tbh:Tbon_07320, geo:Geob_2455, meg:DKB62_06280, chd:Calhy_2145, myo:OEM_03240, samy:DB32_007926, plz:S4054249_06870, mit:OCO_20930, ag:AAR00932